One subsystem of KBase model GCF_000739085.1, a genome-scale metabolic model of Amycolatopsis methanolica 239: 4 reactions and 54 genes.
The model file names no subsystems; reactions are grouped by the subsystem or pathway that their identifiers have in BiGG, VMH, KEGG or MetaCyc, so a group may be only a fragment of its pathway.

reaction | equation | compartment | EC | gene rule | PMID
ATP:glycerol 3-phosphotransferase | ATP + Glycerol <-> ADP + H+ + Glycerol-3-phosphate | cytosol | 2.7.1.30 | AMETH_RS18715 and AMETH_RS23340 and AMETH_RS18730 and AMETH_RS04315 | -
Glycerol:NAD+ oxidoreductase | NAD + Glycerol <-> NADH + H+ + D-Glyceraldehyde | cytosol | 1.1.1.-, 1.1.1.1, 1.1.1.21 | AMETH_RS19445 and AMETH_RS14700 and AMETH_RS17000 and AMETH_RS27955 and AMETH_RS16880 and AMETH_RS11135 and AMETH_RS09380 and AMETH_RS16055 and AMETH_RS11590 and AMETH_RS24710 and AMETH_RS10115 and AMETH_RS06045 and AMETH_RS22960 and AMETH_RS30970 and AMETH_RS16885 and AMETH_RS10080 and AMETH_RS27920 and AMETH_RS11435 and AMETH_RS06490 and AMETH_RS11825 | -
D-Glyceraldehyde:NAD+ oxidoreductase | H2O + NAD + D-Glyceraldehyde -> NADH + 2 H+ + Glycerate | cytosol | 1.2.1.3 | AMETH_RS23250 and AMETH_RS20010 and AMETH_RS04180 and AMETH_RS08635 and AMETH_RS30260 and AMETH_RS11130 and AMETH_RS22845 and AMETH_RS04185 and AMETH_RS09055 and AMETH_RS00410 and AMETH_RS06050 and AMETH_RS11765 and AMETH_RS23495 and AMETH_RS24865 and AMETH_RS19420 and AMETH_RS34400 and AMETH_RS18790 and AMETH_RS24500 and AMETH_RS16015 and AMETH_RS15875 and AMETH_RS10110 and AMETH_RS03720 and AMETH_RS16035 and AMETH_RS06255 and AMETH_RS29645 and AMETH_RS15910 and AMETH_RS27965 and AMETH_RS30850 | -
ATP:glycerone phosphotransferase | ATP + Glycerone <-> ADP + H+ + Glycerone-phosphate | cytosol | 2.7.1.29 | AMETH_RS32640 and AMETH_RS11170 | -

Subsystem: Glycerolipid metabolism